Transport, Outer Membrane in an organism or community that the file does not name
Subsystem of JX_bin_26_pep (JianfengLiu1/Biohydrogen_GEMs_iMeta), a genome-scale metabolic model of an organism or community that the file does not name. It holds 3 reactions.
The model file names no subsystems; reactions are grouped by the subsystem or pathway that their identifiers have in BiGG, VMH, KEGG or MetaCyc, so a group may be only a fragment of its pathway.

1. Co transport via diffusion (extracellular to periplasm)
   Carbon monoxide [extracellular space] ⇌ Carbon monoxide [periplasm]
   Genes: none (spontaneous)

Boundary reactions, periplasm, both ways: Flavin adenine dinucleotide oxidized.

Boundary reactions, extracellular space, both ways: 5-Methylcytosine.